Organism: Mus musculus
Category: Metabolic

## Reactions and transport
1. NADH + Dihydroxyacetone phosphate + Hydrogen Ion => NAD + Glycerol 3-phosphate; catalysed by Glycerol-3-phosphate dehydrogenase [NAD(+)], cytoplasmic (Gpd1)
2. Anteisoheneicosanoyl-CoA + Glycerol 3-phosphate => Coenzyme A + LPA(a-21:0/0:0); catalysed by Glycerol-3-phosphate acyltransferase 1, mitochondrial (Gpam)
3. Transport: LPA(a-21:0/0:0) [Mitochondrial Outer Membrane] => LPA(a-21:0/0:0) [Endoplasmic Reticulum Membrane]
4. Isohexadecanoyl-CoA + LPA(a-21:0/0:0) => Coenzyme A + PA(a-21:0/i-16:0); catalysed by 1-acyl-sn-glycerol-3-phosphate acyltransferase beta (Agpat2)
5. Water + PA(a-21:0/i-16:0) => DG(a-21:0/i-16:0/0:0) + Phosphate; catalysed by Phosphatidate phosphatase LPIN1 (Lpin1)
6. Anteisotridecanoyl-CoA + DG(a-21:0/i-16:0/0:0) => Coenzyme A + TG(a-21:0/i-16:0/a-13:0); catalysed by Diacylglycerol O-acyltransferase 1 (Dgat1)

## Linked pathways
Glycolysis via Dihydroxyacetone phosphate

## Proteins
Diacylglycerol O-acyltransferase 1 (Dgat1, Q9Z2A7); Glycerol-3-phosphate acyltransferase 1, mitochondrial (Gpam, Q61586); Phosphatidate phosphatase LPIN1 (Lpin1, Q91ZP3); 1-acyl-sn-glycerol-3-phosphate acyltransferase beta (Agpat2, Q8K3K7); Glycerol-3-phosphate dehydrogenase [NAD(+)], cytoplasmic (Gpd1, P13707)

## Metabolites
Anteisoheneicosanoyl-CoA; Anteisotridecanoyl-CoA; Coenzyme A; DG(a-21:0/i-16:0/0:0); Dihydroxyacetone phosphate; Glycerol 3-phosphate; Hydrogen Ion; Isohexadecanoyl-CoA; LPA(a-21:0/0:0); NAD; NADH; PA(a-21:0/i-16:0); Phosphate; TG(a-21:0/i-16:0/a-13:0); Water

## Summary
A triglyceride (TG, triacylglycerol, TAG, or triacylglyceride) is an ester derived from glycerol and three fatty acids. Triglycerides are the main constituents of body fat in humans and other animals, as well as vegetable fat. They are also present in the blood to enable the bidirectional transference of adipose fat and blood glucose from the liver, and are a major component of human skin oils (Wikipedia). De novo biosynthesis of triglycerides is also known as the phosphatidic acid pathway, and it is mainly associated with the liver and adipose tissue. All membrane-localized enzymes are coloured dark green in the image. First, dihydroxyacetone phosphate (or glycerone phosphate) from glycolysis is used by the cytosolic enzyme glycerol-3-phosphate dehydrogenase [NAD(+)] to synthesize sn-glycerol 3-phosphate. Second, the mitochondrial outer membrane enzyme glycerol-3-phosphate acyltransferase esterifies an acyl-group to the sn-1 position of sn-glycerol 3-phosphate to form 1-acyl-sn-glycerol 3-phosphate (lysophosphatidic acid or LPA). The next three steps are localized to the endoplasmic reticulum membrane. The enzyme 1-acyl-sn-glycerol-3-phosphate acyltransferase converts LPA into phosphatidic acid (1,2-diacyl-sn-glycerol 3-phosphate) by esterifying an acyl-group to the sn-2 position of the glycerol backbone. Next, magnesium-dependent phosphatidate phosphatase catalyzes the conversion of phosphatidic acid into diacylglycerol. Last, the enzyme diacylglycerol O-acyltransferase synthesizes triacylglycerol from diacylglycerol and a fatty acyl-CoA.

Pathway: De Novo Triacylglycerol Biosynthesis TG(a-21:0/i-16:0/a-13:0) (SMP0103318, PW104358)